One subsystem of Pp12_14_07_ (auz107/DS_Lab), a genome-scale metabolic model of Pseudomonas putida KT2440: 34 reactions and 23 genes.

reaction | equation | compartment | EC | gene rule | PMID
carbamoyl-phosphate synthase (glutamine-hydrolysing) | 2 ATP + L-Glutamine + H2O + Bicarbonate → 2 ADP + Carbamoyl phosphate + L-Glutamate + 2 H+ + Phosphate | cytoplasm | 6.3.5.5 | PP_4723 and PP_4724 | -
aspartate carbamoyltransferase | L-Aspartate + Carbamoyl phosphate → N-Carbamoyl-L-aspartate + H+ + Phosphate | cytoplasm | 2.1.3.2 | PP_4998 | -
dihydroorotase | (S)-Dihydroorotate + H2O ⇌ N-Carbamoyl-L-aspartate + H+ | cytoplasm | 3.5.2.3 | PP_1086 | -
Cytosine deaminase | Cytosine + H+ + H2O → Ammonium + Uracil | cytoplasm | 3.5.4.1 | PP_3189 | -
pyrimidine-nucleoside phosphorylase (uracil) | Phosphate + Uridine ⇌ alpha-D-Ribose 1-phosphate + Uracil | cytoplasm | 2.4.2.2, 2.4.2.3 | - | -
uracil phosphoribosyltransferase | 5-Phospho-alpha-D-ribose 1-diphosphate + Uracil → Diphosphate + UMP | cytoplasm | 2.4.2.9 | PP_0746 | -
5'-nucleotidase (UMP) | H2O + UMP → Phosphate + Uridine | cytoplasm | 3.1.3.5 | PP_1620 | -
UMP kinase | ATP + UMP ⇌ ADP + UDP | cytoplasm | 2.7.4.14, 2.7.4.22, 2.7.4.4 | PP_1771 or PP_1593 | -
cytidylate kinase (CMP) | ATP + CMP ⇌ ADP + CDP | cytoplasm | 2.7.4.14, 2.7.4.25 | PP_1771 | -
nucleoside-diphosphate kinase (ATP:CDP) | ATP + CDP ⇌ ADP + CTP | cytoplasm | 2.7.4.6 | PP_0849 and PP_0849 | -
dCTP deaminase | CTP + H+ + H2O → Ammonium + UTP | cytoplasm | 3.5.4.13 | PP_1100 | -
CTP synthase (glutamine) | ATP + L-Glutamine + H2O + UTP → ADP + CTP + L-Glutamate + 2 H+ + Phosphate | cytoplasm | 6.3.4.2 | PP_1610 | -
nucleoside-diphosphate kinase (ATP:UDP) | ATP + UDP ⇌ ADP + UTP | cytoplasm | 2.7.4.6 | PP_0849 and PP_0849 | -
ribonucleoside-diphosphate reductase (CDP) | CDP + Reduced thioredoxin → dCDP + H2O + Oxidized thioredoxin | cytoplasm | 1.17.4.1 | PP_1177 and PP_1179 | -
cytidylate kinase (dCMP) | ATP + dCMP ⇌ ADP + dCDP | cytoplasm | 2.7.4.13, 2.7.4.14, 2.7.4.25 | PP_1771 | -
nucleoside-diphosphate kinase (ATP:dCDP) | ATP + dCDP ⇌ ADP + dCTP | cytoplasm | 2.7.4.6 | PP_0849 | -
dCTP deaminase | dCTP + H+ + H2O → dUTP + Ammonium | cytoplasm | 3.5.4.13 | PP_1100 | -
dUTP diphosphatase | dUTP + H2O → dUMP + H+ + Diphosphate | cytoplasm | 3.6.1.-, 3.6.1.23, 3.6.1.9 | PP_5286 | -
thymidylate synthase | dUMP + 5,10-Methylenetetrahydrofolate → 7,8-Dihydrofolate + dTMP | cytoplasm | 2.1.1.45 | PP_5141 | -
dTMP kinase | ATP + dTMP ⇌ ADP + dTDP | cytoplasm | 2.7.4.12, 2.7.4.13, 2.7.4.9 | PP_3363 | -
nucleoside-diphosphate kinase (ATP:dTDP) | ATP + dTDP ⇌ ADP + dTTP | cytoplasm | 2.7.4.6 | PP_0849 | -
5'-nucleotidase (dTMP) | dTMP + H2O → Phosphate + Thymidine | cytoplasm | 3.1.3.35, 3.1.3.5, 3.1.3.89 | PP_1620 | -
nucleoside-diphosphate kinase (ATP:dUDP) | ATP + dUDP ⇌ ADP + dUTP | cytoplasm | 2.7.4.6 | PP_0849 | -
thioredoxin reductase (NADPH) | H+ + NADPH + Oxidized thioredoxin → NADP+ + Reduced thioredoxin | cytoplasm | 1.6.4.5, 1.8.1.9 | PP_0786 or PP_5069 | -
ribonucleoside-diphosphate reductase (UDP) | Reduced thioredoxin + UDP → dUDP + H2O + Oxidized thioredoxin | cytoplasm | 1.17.4.1 | PP_1177 and PP_1179 | -
dihydoorotic acid dehydrogenase | (S)-Dihydroorotate + O2 ⇌ Hydrogen peroxide + Orotate | cytoplasm | - | PP_2095 | -
orotate phosphoribosyltransferase | Orotidine 5'-phosphate + Diphosphate ⇌ Orotate + 5-Phospho-alpha-D-ribose 1-diphosphate | cytoplasm | 2.4.2.10 | PP_5291 | -
5'-nucleotidase (UMP) | H2O + UMP → Phosphate + Uridine | periplasm | 3.1.3.5 | PP_1414 | -
5'-nucleotidase (dCMP) | dCMP + H2O → Deoxycytidine + Phosphate | cytoplasm | 3.1.3.5, 3.1.3.89 | PP_1620 | -
5'-nucleotidase (dCMP) | dCMP + H2O → Deoxycytidine + Phosphate | periplasm | 3.1.3.5, 3.1.3.89 | PP_1414 | -
5'-nucleotidase (CMP) | CMP + H2O → Cytidine + Phosphate | cytoplasm | 3.1.3.5, 3.1.3.91 | PP_1620 | -
5'-nucleotidase (CMP) | CMP + H2O → Cytidine + Phosphate | periplasm | 3.1.3.5, 3.1.3.91 | PP_1414 | -
5'-nucleotidase (dTMP) | dTMP + H2O → Phosphate + Thymidine | periplasm | 3.1.3.35, 3.1.3.5, 3.1.3.89 | PP_1414 | -
orotidine-5'-phosphate decarboxylase | H+ + Orotidine 5'-phosphate → CO2 + UMP | cytoplasm | 4.1.1.23 | PP_1815 | -

Subsystem: Pyrimidine Metabolism